Tyrosine metabolism in Clostridium difficile NAP08
Subsystem of AGORA 1.03 Clostridium difficile NAP08, a genome-scale metabolic model of Clostridium difficile NAP08. It holds 8 reactions and 3 genes.

1. 4-hydroxyphenylacetate decarboxylase
   4-hydroxyphenylacetate => CO2 + p-Cresol  (cytosol)

2. 4-hydroxyphenylacetate decarboxylase (yielding 4-methylcatechol)
   (3,4-dihydroxyphenyl)acetate + H+ => 4-Methylcatechol + CO2  (cytosol)

3. Arogenate dehydrogenase (NAD+)
   L-Arogenate + NAD+ <=> CO2 + NADH + L-tyrosine  (cytosol)
   Genes: 525259.3.peg.476

4. Tyrosine Transaminase, EC 2.6.1.1, 2.6.1.5, 2.6.1.57
   2-Oxoglutarate + L-tyrosine <=> 3-(4-hydroxyphenyl)pyruvate + L-glutamate(1-)  (cytosol)
   Genes: 525259.3.peg.825 or 525259.3.peg.2943

5. indolepyruvate ferredoxin oxidoreductase (hydroxyphenylpyvurate)
   3-(4-hydroxyphenyl)pyruvate + CoA + Oxidized ferredoxin + H+ <=> CO2 + Reduced ferredoxin + 4-Hydroxyphenylacetyl-CoA  (cytosol)

6. phenylacetate-CoA ligase (hydroxyphenylacetate)
   4-hydroxyphenylacetate + ATP + CoA <=> AMP + 4-Hydroxyphenylacetyl-CoA + Diphosphate  (cytosol)

7. prephenate dehydrogenase, EC 1.3.1.12
   NAD+ + Prephenate => 3-(4-hydroxyphenyl)pyruvate + CO2 + NADH  (cytosol)
   Genes: 525259.3.peg.476

8. PrephenateNADP+ oxidoreductase(decarboxylating), EC 1.3.1.13
   NADP+ + Prephenate => 3-(4-hydroxyphenyl)pyruvate + CO2 + NADPH  (cytosol)
   Genes: 525259.3.peg.476